Biosynthesis of cofactors - Babesia microti
KEGG pathway bmic01240
Organism: Babesia microti (Eukaryotes > Protists > Alveolates > Apicomplexans)
The steps and any description are KEGG's general ones. This genome's genes are matched to them by orthology.
Class: Pathway map

[Pyrimidine ribonucleotide biosynthesis, UMP => UDP/UTP,CDP/CTP (module M00052, complete in this genome)]
(1) UMP <=> UDP. ATP + UMP <=> ADP + UDP (R00158, EC 2.7.4.14). Catalysed by UMP-CMP kinase: BMR1_03g02030.
(2) UDP <=> UTP. ATP + UDP <=> ADP + UTP (R00156, EC 2.7.4.6). Catalysed by nucleoside-diphosphate kinase: BMR1_02g03405.
(3) UTP => CTP. ATP + UTP + Ammonia <=> ADP + Orthophosphate + CTP (R00571, EC 6.3.4.2). Catalysed by CTP synthase: BMR1_01G03155. Alternatively: ATP + UTP + L-Glutamine + H2O <=> ADP + Orthophosphate + CTP + L-Glutamate (R00573, EC 6.3.4.2). Catalysed by CTP synthase: BMR1_01G03155.
(4) CTP <=> CDP. ATP + CDP <=> ADP + CTP (R00570, EC 2.7.4.6). Catalysed by nucleoside-diphosphate kinase: BMR1_02g03405.

[Adenine ribonucleotide biosynthesis, IMP => ADP,ATP (module M00049, complete in this genome)]
(1) IMP => N6-(1,2-Dicarboxyethyl)-AMP. GTP + IMP + L-Aspartate <=> GDP + Orthophosphate + N6-(1,2-Dicarboxyethyl)-AMP (R01135, EC 6.3.4.4). Catalysed by adenylosuccinate synthase: BMR1_01G03360.
(2) N6-(1,2-Dicarboxyethyl)-AMP => AMP. N6-(1,2-Dicarboxyethyl)-AMP <=> Fumarate + AMP (R01083, EC 4.3.2.2). Catalysed by adenylosuccinate lyase: BMR1_02g02640.
(3) AMP => ADP. ATP + AMP <=> 2 ADP (R00127, EC 2.7.4.3). Catalysed by adenylate kinase: BMR1_03g00610, BMR1_03g01215; adenylate kinase: BMR1_03g01980.
(4) ADP => ATP. ATP + NDP <=> ADP + Nucleoside triphosphate (R00331, EC 2.7.4.6). Catalysed by nucleoside-diphosphate kinase: BMR1_02g03405.

[De novo pyrimidine biosynthesis, glutamine (+ PRPP) => UMP (module M00051, partly present)]
(1) L-Glutamine => Carbamoyl phosphate. Reaction R00575. No gene is listed for this step.
(2) Carbamoyl phosphate => N-Carbamoyl-L-aspartate. Carbamoyl phosphate + L-Aspartate <=> Orthophosphate + N-Carbamoyl-L-aspartate (R01397, EC 2.1.3.2). Catalysed by aspartate carbamoyltransferase catalytic subunit: BMR1_02g04116.
(3) N-Carbamoyl-L-aspartate => (S)-Dihydroorotate. (S)-Dihydroorotate + H2O <=> N-Carbamoyl-L-aspartate (R01993, EC 3.5.2.3). Catalysed by dihydroorotase: BMR1_01G01995.
(4) (S)-Dihydroorotate => Orotate. (S)-Dihydroorotate + Quinone <=> Orotate + Hydroquinone (R01868, EC 1.3.5.2). Catalysed by dihydroorotate dehydrogenase: BMR1_01G03490.
(5) Orotate + 5-Phospho-alpha-D-ribose 1-diphosphate => Orotidine 5'-phosphate. Orotidine 5'-phosphate + Diphosphate <=> Orotate + 5-Phospho-alpha-D-ribose 1-diphosphate (R01870, EC 2.4.2.10). Catalysed by orotate phosphoribosyltransferase: BMR1_02g02535.
(6) Orotidine 5'-phosphate => UMP. Orotidine 5'-phosphate <=> UMP + CO2 (R00965, EC 4.1.1.23). Catalysed by orotidine-5'-phosphate decarboxylase: BMR1_03g01630.

[Glutathione biosynthesis, glutamate => glutathione (module M00118, partly present)]
(1) L-Glutamate => gamma-L-Glutamyl-L-cysteine. ATP + L-Glutamate + L-Cysteine <=> ADP + Orthophosphate + gamma-L-Glutamyl-L-cysteine (R00894, EC 6.3.2.2). Catalysed by glutamate---cysteine ligase catalytic subunit: BMR1_02g02280.
(2) gamma-L-Glutamyl-L-cysteine => Glutathione. ATP + gamma-L-Glutamyl-L-cysteine + Glycine <=> ADP + Orthophosphate + Glutathione (R00497, EC 6.3.2.3). Catalysed by glutathione synthase: BMR1_02g00740.

[Further reactions]
  L-Glutamate => L-Glutamyl-tRNA(Glu). tRNA(Glu) + L-Glutamate + ATP <=> L-Glutamyl-tRNA(Glu) + Diphosphate + AMP (R05578, EC 6.1.1.17). Catalysed by glutamyl-tRNA synthetase: BMR1_03g03495, BmR1_04g04960.
  5-Aminolevulinate => Porphobilinogen. 2 5-Aminolevulinate <=> Porphobilinogen + 2 H2O (R00036, EC 4.2.1.24). Catalysed by porphobilinogen synthase: BMR1_02g02930.
  Riboflavin => FMN. ATP + Riboflavin <=> ADP + FMN (R00549, EC 2.7.1.26). Catalysed by riboflavin kinase / FMN hydrolase: BMR1_02g04220.
  FMN => FAD. ATP + FMN <=> Diphosphate + FAD (R00161, EC 2.7.7.2). Catalysed by FAD synthetase: BMR1_02g02305.
  2-Methoxy-6-all-trans-polyprenyl-1,4-benzoquinol => 5-Methoxy-2-methyl-3-(all-trans-polyprenyl)benzene-1,4-diol. S-Adenosyl-L-methionine + 2-Methoxy-6-all-trans-polyprenyl-1,4-benzoquinol <=> S-Adenosyl-L-homocysteine + 5-Methoxy-2-methyl-3-(all-trans-polyprenyl)benzene-1,4-diol (R09737, EC 2.1.1.201). Catalysed by 2-methoxy-6-polyprenyl-1,4-benzoquinol methylase: BmR1_04g06695.
  3-Methoxy-4-hydroxy-5-polyprenylbenzoate => 2-Polyprenyl-6-methoxyphenol. 3-Methoxy-4-hydroxy-5-polyprenylbenzoate <=> 2-Polyprenyl-6-methoxyphenol + CO2 (R08772, EC 4.1.1.130). Catalysed by 4-hydroxy-3-methoxy-5-polyprenylbenzoate decarboxylase: BMR1_01G02815.
  D-Fructose 6-phosphate => D-Mannose 6-phosphate. D-Mannose 6-phosphate <=> D-Fructose 6-phosphate (R00772, EC 5.3.1.8). Catalysed by mannose-6-phosphate isomerase: BMR1_01G02010.
  D-Mannose 6-phosphate <=> D-Mannose 1-phosphate (R01818, EC 5.4.2.8). Catalysed by phosphomannomutase: BMR1_03g03770.
  D-Mannose 1-phosphate => GDP-mannose. GTP + D-Mannose 1-phosphate <=> Diphosphate + GDP-mannose (R00885, EC 2.7.7.13). Catalysed by mannose-1-phosphate guanylyltransferase: BmR1_04g09170.
  Dihydropteroate => Dihydrofolate. ATP + Dihydropteroate + L-Glutamate <=> ADP + Orthophosphate + Dihydrofolate (R02237, EC 6.3.2.12, 6.3.2.17). Catalysed by dihydrofolate synthase / folylpolyglutamate synthase: BmR1_04g09075.
  Dihydrofolate <=> Tetrahydrofolate. Tetrahydrofolate + NAD+ <=> Dihydrofolate + NADH + H+ (R00936, EC 1.5.1.3). Catalysed by dihydrofolate reductase / thymidylate synthase: BMR1_02g03680.
  Dihydrofolate <=> Tetrahydrofolate. Tetrahydrofolate + NADP+ <=> Dihydrofolate + NADPH + H+ (R00939, EC 1.5.1.3). Catalysed by dihydrofolate reductase / thymidylate synthase: BMR1_02g03680.
  Thiamine => Thiamin diphosphate. ATP + Thiamine <=> AMP + Thiamin diphosphate (R00619, EC 2.7.6.2). Catalysed by thiamine pyrophosphokinase: BMR1_01G00015.
  Pantothenate => D-4'-Phosphopantothenate. ATP + Pantothenate <=> ADP + D-4'-Phosphopantothenate (R03018, EC 2.7.1.33). Catalysed by type II pantothenate kinase: BMR1_02g03650, BMR1_03g04645.
  Dephospho-CoA => CoA. ATP + Dephospho-CoA <=> ADP + CoA (R00130, EC 2.7.1.24). Catalysed by dephospho-CoA kinase: BMR1_03g03890.
  Tetrahydrofolate => 5,10-Methylenetetrahydrofolate. 5,10-Methylenetetrahydrofolate + Glycine + H2O <=> Tetrahydrofolate + L-Serine (R00945, EC 2.1.2.1). Catalysed by glycine hydroxymethyltransferase: BMR1_02g01250.
  7,8-Dihydroneopterin 3'-triphosphate => 7,8-Dihydroneopterin. 7,8-Dihydroneopterin 3'-triphosphate + 3 H2O <=> 7,8-Dihydroneopterin + 3 Orthophosphate (R04620, EC 3.1.3.1). Catalysed by alkaline phosphatase D: BMR1_02g01775.
  Heme => Heme O. Heme + H2O + trans,trans-Farnesyl diphosphate <=> Heme O + Diphosphate (R07411, EC 2.5.1.141). Catalysed by heme o synthase: BmR1_04g08725.
  Heme O => Heme A. Heme O + H2O + 2 Acceptor <=> Heme A + 2 Reduced acceptor (R07412, EC 1.17.99.9). Catalysed by heme a synthase: BmR1_04g05520.
  NAD+ => NADP+. ATP + NAD+ <=> ADP + NADP+ (R00104, EC 2.7.1.23). Catalysed by NAD+ kinase: BMR1_03g01430, BMR1_03g04780.
  Dihydrofolate <=> Folate. Dihydrofolate + NAD+ <=> Folate + NADH + H+ (R02235, EC 1.5.1.3). Catalysed by dihydrofolate reductase / thymidylate synthase: BMR1_02g03680.
  Folate => Tetrahydrofolate. Tetrahydrofolate + 2 NAD+ <=> Folate + 2 NADH + 2 H+ (R00937, EC 1.5.1.3). Catalysed by dihydrofolate reductase / thymidylate synthase: BMR1_02g03680.
  Tetrahydrofolate <=> THF-L-glutamate. ATP + Tetrahydrofolate + L-Glutamate <=> ADP + Orthophosphate + THF-L-glutamate (R00942, EC 6.3.2.17). Catalysed by dihydrofolate synthase / folylpolyglutamate synthase: BmR1_04g09075.
  Folate => Tetrahydrofolate. Tetrahydrofolate + 2 NADP+ <=> Folate + 2 NADPH + 2 H+ (R00940, EC 1.5.1.3). Catalysed by dihydrofolate reductase / thymidylate synthase: BMR1_02g03680.
  Dihydrofolate <=> Folate. Dihydrofolate + NADP+ <=> Folate + NADPH + H+ (R02236, EC 1.5.1.3). Catalysed by dihydrofolate reductase / thymidylate synthase: BMR1_02g03680.
  Enzyme N6-(dihydrolipoyl)lysine <=> Enzyme N6-(lipoyl)lysine. Enzyme N6-(dihydrolipoyl)lysine + NAD+ <=> Enzyme N6-(lipoyl)lysine + NADH + H+ (R07618, EC 1.8.1.4). Catalysed by dihydrolipoyl dehydrogenase: BMR1_03g04265.
  L-Methionine => S-Adenosyl-L-methionine. Orthophosphate + Diphosphate + S-Adenosyl-L-methionine <=> ATP + L-Methionine + H2O (R00177, EC 2.5.1.6). Catalysed by S-adenosylmethionine synthetase: BMR1_03g04775.
  L-Cysteine => [Enzyme]-S-sulfanylcysteine. [Enzyme]-cysteine + L-Cysteine <=> [Enzyme]-S-sulfanylcysteine + L-Alanine (R07460, EC 2.8.1.7). Catalysed by cysteine desulfurase: BMR1_03g04230.
  Octanoic acid => [Lipoyl-carrier protein E2]-N6-octanoyl-L-lysine. ATP + Octanoic acid + Lipoyl-carrier protein E2 <=> [Lipoyl-carrier protein E2]-N6-octanoyl-L-lysine + AMP + Diphosphate (R12429, EC 6.3.1.20). Catalysed by lipoate---protein ligase: BMR1_03g02215.
  THF-polyglutamate <=> THF-polyglutamate. ATP + THF-polyglutamate(n) + L-Glutamate <=> ADP + Orthophosphate + THF-polyglutamate(n+1) (R04241, EC 6.3.2.17). Catalysed by dihydrofolate synthase / folylpolyglutamate synthase: BmR1_04g09075.

[Modules complete in this genome]
  Adenine ribonucleotide biosynthesis, IMP => ADP,ATP (M00049)
  Pyrimidine ribonucleotide biosynthesis, UMP => UDP/UTP,CDP/CTP (M00052)
